No description (dengxiao01/model_contorl): Cofactor and Prosthetic Group Biosynthesis
Organism: Mycobacterium tuberculosis variant bovis BCG str. Pasteur 1173P2
21 reactions and 21 genes.
The model file names no subsystems; reactions are grouped by the subsystem or pathway that their identifiers have in BiGG, VMH, KEGG or MetaCyc, so a group may be only a fragment of its pathway.

1. mnxr100658, EC 2.5.1.61, 4.3.1.8
   hydroxymethylbilane + 4 NH4(+) ⇌ 4 porphobilinogen + H2O  (generic compartment 1)
   Genes: hemC;BCG_0553

2. mnxr101979, EC 2.4.2.21
   nicotinate beta-D-ribonucleotide + 5,6-dimethylbenzimidazole ⇌ alpha-ribazole 5'-phosphate + H(+) + nicotinate  (generic compartment 1)
   Genes: cobT;BCG_2223

3. mnxr102438, EC 1.4.3.5
   pyridoxal 5'-phosphate + H2O2 ⇌ pyridoxine 5'-phosphate + O2  (generic compartment 1)
   Genes: pdxH;BCG_2632

4. mnxr103050, EC 2.7.1.33
   H(+) + ADP + (R)-4'-phosphopantothenate ⇌ ATP + (R)-pantothenate  (generic compartment 1)
   Genes: coaA;BCG_1152c or coaX;BCG_3664c

5. mnxr102345, EC 6.3.2.1
   diphosphate + H(+) + AMP + (R)-pantothenate ⇌ beta-alanine + ATP + (R)-pantoate  (generic compartment 1)
   Genes: panC;BCG_3666c

6. mnxr96077, EC 4.1.1.11, 4.1.1.15
   L-aspartate + H(+) ⇌ CO2 + beta-alanine  (generic compartment 1)
   Genes: panD;BCG_3665c

7. mnxr103355, EC 1.4.3.5
   pyridoxal 5'-phosphate + NH4(+) + H2O2 ⇌ pyridoxamine 5'-phosphate + O2 + H2O  (generic compartment 1)
   Genes: pdxH;BCG_2632

8. mnxr103400, EC 2.5.1.72
   H(+) + quinolinate + phosphate + 2 H2O ⇌ iminosuccinate + dihydroxyacetone phosphate  (generic compartment 1)
   Genes: nadA;BCG_1632

9. mnxr105140, EC 4.1.1.37
   4 CO2 + coproporphyrinogen III ⇌ 4 H(+) + uroporphyrinogen III  (generic compartment 1)
   Genes: hemE;BCG_2691c

10. mnxr115959, EC 2.5.1.-, 2.5.1.141
   (2E,6E)-farnesyl diphosphate + heme b + H2O ⇌ Fe(II)-heme o + diphosphate  (generic compartment 1)
   Genes: ctaB;BCG_1512

11. mnxr145755, EC 3.6.1.22, 3.6.1.9
   2 H(+) + beta-nicotinamide D-ribonucleotide + AMP ⇌ NAD(+) + H2O  (generic compartment 1)
   Genes: nudC;BCG_3224c

12. mnxr145761, EC 3.2.2.5, 3.2.2.6, 3.5.1.-
   ADP-ribose + nicotinamide ⇌ H(+) + NAD(+) + H2O  (generic compartment 1)
   Genes: cpnT;BCG_3960c

13. mnxr146404, EC 2.2.1.9
   CO2 + 5-enolpyruvoyl-6-hydroxy-2-succinyl-cyclohex-3-ene-1-carboxylate ⇌ H(+) + 2-oxoglutarate + isochorismate  (generic compartment 1)
   Genes: menD;BCG_0600

14. mnxr152878, EC 2.7.8.26
   adenosylcob(III)inamide-GDP + alpha-ribazole ⇌ GMP + adenosylcob(III)alamin + H(+)  (generic compartment 1)
   Genes: cobS;BCG_2224

15. mnxr153163, EC 2.7.1.148
   4-CDP-2-C-methyl-D-erythritol 2-phosphate + H(+) + ADP ⇌ ATP + 4-CDP-2-C-methyl-D-erythritol  (generic compartment 1)
   Genes: ispE;BCG_1068

16. mnxr153413, EC 1.1.1.267
   H(+) + 1-deoxy-D-xylulose 5-phosphate + NADPH ⇌ NADP(+) + 2-C-methyl-D-erythritol 4-phosphate  (generic compartment 1)
   Genes: dxr;BCG_2892c

17. mnxr188445, EC 2.1.2.11
   (6R)-5,10-methylene-5,6,7,8-tetrahydrofolate + 3-methyl-2-oxobutanoate + H2O ⇌ (6S)-5,6,7,8-tetrahydrofolate + 2-dehydropantoate  (generic compartment 1)
   Genes: panB;BCG_2242

18. mnxr188922, EC 2.5.1.3
   4-amino-2-methyl-5-(diphosphooxymethyl)pyrimidine + H(+) + 4-methyl-5-(2-phosphooxyethyl)-thiazole ⇌ diphosphate + thiamine phosphate  (generic compartment 1)
   Genes: thiE;BCG_0453c

19. mnxr189646, EC 3.5.4.16
   GTP + H2O ⇌ H(+) + 7,8-dihydroneopterin 3'-triphosphate + formate  (generic compartment 1)
   Genes: folE;BCG_3673c

20. mnxr97180, EC 6.3.3.3
   (4R,5S)-dethiobiotin + 3 H(+) + ADP + phosphate ⇌ (7R,8S)-7,8-diammoniononanoate + CO2 + ATP  (generic compartment 1)
   Genes: bioD;BCG_1623

21. mnxr99850, EC 5.4.3.8
   (S)-4-amino-5-oxopentanoate ⇌ 5-aminolevulinate  (generic compartment 1)
   Genes: hemL;BCG_0567

Genes: hemC;BCG_0553, cobT;BCG_2223, panC;BCG_3666c, pdxH;BCG_2632, coaA;BCG_1152c, coaX;BCG_3664c, nadA;BCG_1632, hemE;BCG_2691c, ctaB;BCG_1512, nudC;BCG_3224c, cpnT;BCG_3960c, menD;BCG_0600, cobS;BCG_2224, ispE;BCG_1068, dxr;BCG_2892c, panB;BCG_2242, thiE;BCG_0453c, folE;BCG_3673c, panD;BCG_3665c, bioD;BCG_1623, hemL;BCG_0567